AGORA2 Blautia torques ERR1204037: Wood-Ljungdahl Pathway
Organism: Blautia torques ERR1204037
6 reactions.

1. CODH/Acetyl-CoA synthase (Wood-Ljundahl) (CODH_ACS), EC 2.3.1.169
   CO2 + CoA + Reduced ferredoxin + Methylcorrinoid iron sulfur protein => Acetyl-CoA + Corrinoid Iron sulfur protein + Oxidized ferredoxin + H2O + H+  (cytosol)

2. Methyltetrahydrofolate:corrinoid/iron-sulfur protein methyltransferase (MeTr) (METR), EC 2.1.1.258
   5-Methyltetrahydrofolate + Corrinoid Iron sulfur protein <=> Methylcorrinoid iron sulfur protein + 5,6,7,8-Tetrahydrofolate  (cytosol)

3. Formate Dehydrogenase(Ferredoxin dependent) (FDHfdx)
   CO2 + Reduced ferredoxin <=> Oxidized ferredoxin + Formate + H+  (cytosol)

4. Ferredoxin NADPH linked hydrogenase (HYDFDN2rfdx)
   Reduced ferredoxin + H+ + NADPH <=> Oxidized ferredoxin + 2 Hydrogen + NADP+  (cytosol)

5. Ferredoxin NADH linked hydrogenase (HYDFDNrfdx)
   Reduced ferredoxin + H+ + NADH <=> Oxidized ferredoxin + 2 Hydrogen + NAD+  (cytosol)

6. 5,10-methylenetetrahydrofolate reductase (Ferredoxin) Electron bifurcating (MTHFRfdx), EC 1.5.7.1
   Oxidized ferredoxin + 3 H+ + 5,10-Methylenetetrahydrofolate + 2 NADH <=> 5-Methyltetrahydrofolate + Reduced ferredoxin + 2 NAD+  (cytosol)